BiGGr 364106_46: Reactions with no subsystem (part 3 of 4)
Organism: Escherichia coli UTI89 (genome 364106.46)
580 reactions and 248 genes.

- acetyl-CoA(4-) + Rhamanosyl-N-acetylglucosamyl-undecaprenyl diphosphate → O-acetyl-rhamanosyl-N-acetylglucosamyl-undecaprenyl diphosphate + coenzyme A(4-) in the cytosol. Rhamanosyl-N-acetylglucosamyl-undecaprenyl diphosphate O-acetyltransferase (LPS O16 antigen biosynthesis), encoded by GAP.
- O-acetyl-rhamanosyl-N-acetylglucosamyl-undecaprenyl diphosphate + UDP-alpha-D-glucose(2-) → Glucosyl-O-acetyl-rhamanosyl-N-acetylglucosamyl-undecaprenyl diphosphate + hydron + UDP(3-) in the cytosol. Glucosyltransferase I (LPS O16 antigen biosynthesis), encoded by GAP.
- Glucosyl-O-acetyl-rhamanosyl-N-acetylglucosamyl-undecaprenyl diphosphate + UDP-alpha-D-galactofuranose(2-) → Galactofuranosyl-glucosyl-O-acetyl-rhamanosyl-N-acetylglucosamyl-undecaprenyl diphosphate + hydron + UDP(3-) in the cytosol. Galactofuranosyltransferase (LPS O16 antigen biosynthesis), encoded by GAP.
- Galactofuranosyl-glucosyl-O-acetyl-rhamanosyl-N-acetylglucosamyl-undecaprenyl diphosphate + UDP-alpha-D-glucose(2-) → hydron + O16 antigen undecaprenyl diphosphate + UDP(3-) in the cytosol. Glucosyltransferase II (LPS O16 antigen biosynthesis), no gene assigned.
- Poly-?-1,6-N-acetyl-D-glucosamine + UDP(3-) ⇌ UDP-N-acetyl-alpha-D-glucosamine(2-) in the cytosol. Poly-?-1,6-N-acetyl-D-glucosamine synthase, encoded by MBPPAJAK_01000 and MBPPAJAK_01001.
- H2O + Tetradecanoyl-phosphate (n-C14:0) → 2 hydron + phosphate + tetradecanoate in the cytosol. Acylphosphatase (C14:0), encoded by MBPPAJAK_00955.
- PE(0:0/14:0) + ATP(4-) + tetradecanoate → adenosine 5'-monophosphate(2-) + Phosphatidylethanolamine (ditetradecanoyl, n-C14:0) + diphosphate(3-) in the cytosol. 2-acyl-glycerophospho-ethanolamine acyltransferase (n-C14:0), encoded by MBPPAJAK_03007.
- 2-Acyl-sn-glycero-3-phosphoglycerol (n-C14:0) + ATP(4-) + tetradecanoate → adenosine 5'-monophosphate(2-) + Phosphatidylglycerol (ditetradecanoyl, n-C14:0) + diphosphate(3-) in the cytosol. 2-acyl-glycerophospho-glycerol acyltransferase (n-C14:0), encoded by MBPPAJAK_03007.
- 2-Acyl-sn-glycero-3-phosphoglycerol (n-C14:0) + Phosphatidylglycerol (ditetradecanoyl, n-C14:0) → Acyl phosphatidylglycerol (n-C14:0) + sn-glycero-3-phosphoglycerol(1-) in the cytosol. Lysophospholipase L2 (acyltransferase, 2-acyl-glycerophosphoglycerol, n-C14:0), encoded by MBPPAJAK_04061.
- PE(0:0/14:0) + Phosphatidylglycerol (ditetradecanoyl, n-C14:0) → Acyl phosphatidylglycerol (n-C14:0) + glycerophosphatidylethanolamine in the cytosol. Lysophospholipase L2 (acyltransferase, 2-acyl-glycerophosphoethanolamine, n-C14:0), encoded by MBPPAJAK_04061.
- L-cysteine zwitterion + SufSE sulfur acceptor complex → L-alanine + SufSE with bound sulfur in the cytosol. SUF Cysteine desulfuration, encoded by MBPPAJAK_01725 and MBPPAJAK_01724.
- FADH2(2-) + 2 Ferrichrome → FAD + 2 iron(2+) + 2 Ferrichrome minus Fe(III) + 2 hydron in the cytosol. Ferrichrome reductase, no gene assigned.
- 2 Aerobactin + FADH2(2-) → 2 aerobactinate(3-) + FAD + 2 iron(2+) + 2 hydron in the cytosol. Aerobactin reductase, no gene assigned.
- FADH2(2-) + 2 Generic ferrioxamine-Fe-III → FAD + 2 iron(2+) + 2 Ferroxamine minus Fe(3) + 2 hydron in the cytosol. Ferroxamine reductase, encoded by MBPPAJAK_04715.
- FADH2(2-) + 2 Fe(III)hydroxamate → FAD + 2 iron(2+) + 2 Fe(III)hydoxamate, unloaded + 2 hydron in the cytosol. Fe(III)hydroxamate reductase, no gene assigned.
- 2 Coprogen + FADH2(2-) → 2 Coprogen unloaded (no Fe(III)) + FAD + 2 iron(2+) + 2 hydron in the cytosol. Coprogen(Fe(III)) reductase, no gene assigned.
- FAD + palmitoyl-CoA(4-) ⇌ FADH2(2-) + (E)-hexadec-2-enoyl-CoA(4-) in the cytosol. Acyl-CoA dehydrogenase (hexadecanoyl-CoA), encoded by MBPPAJAK_00245.
- FAD + stearoyl-CoA(4-) ⇌ FADH2(2-) + trans-2-octadecenoyl-CoA(4-) in the cytosol. Acyl-CoA dehydrogenase (octadecanoyl-CoA), encoded by MBPPAJAK_00245.
- lauroyl-CoA(4-) + FAD ⇌ trans-dodec-2-enoyl-CoA(4-) + FADH2(2-) in the cytosol. Acyl-CoA dehydrogenase (dodecanoyl-CoA), encoded by MBPPAJAK_00245.
- FAD + octanoyl-CoA(4-) ⇌ FADH2(2-) + trans-oct-2-enoyl-CoA(4-) in the cytosol. Acyl-CoA dehydrogenase (octanoyl-CoA), encoded by MBPPAJAK_00245.
- FAD + hexanoyl-CoA(4-) ⇌ FADH2(2-) + trans-hex-2-enoyl-CoA(4-) in the cytosol. Acyl-CoA dehydrogenase (hexanoyl-CoA), encoded by MBPPAJAK_00245.
- decanoyl-CoA(4-) + FAD ⇌ trans-dec-2-enoyl-CoA(4-) + FADH2(2-) in the cytosol. Acyl-CoA dehydrogenase (decanoyl-CoA), encoded by MBPPAJAK_00245.
- FAD + myristoyl-CoA(4-) ⇌ FADH2(2-) + trans-tetradec-2-enoyl-CoA(4-) in the cytosol. Acyl-CoA dehydrogenase (tetradecanoyl-CoA), encoded by MBPPAJAK_00245.
- crotonoyl-CoA(4-) + FADH2(2-) → butyryl-CoA(4-) + FAD in the cytosol. Acyl-CoA dehydrogenase (butanoyl-CoA), encoded by MBPPAJAK_01740.
- butyryl-CoA(4-) + FAD → crotonoyl-CoA(4-) + FADH2(2-) in the cytosol. Acyl-CoA dehydrogenase (butanoyl-CoA), encoded by MBPPAJAK_00245.
- H2O + Octadecanoyl-phosphate (n-C18:0) → 2 hydron + octadecanoate + phosphate in the cytosol. Acylphosphatase (C18:0), encoded by MBPPAJAK_00955.
- 2-Acyl-sn-glycero-3-phosphoglycerol (n-C18:0) + ATP(4-) + octadecanoate → adenosine 5'-monophosphate(2-) + Phosphatidylglycerol (dioctadecanoyl, n-C18:0) + diphosphate(3-) in the cytosol. 2-acyl-glycerophospho-glycerol acyltransferase (n-C18:0), encoded by MBPPAJAK_03007.
- CDP-1,2-ditetradec-7-enoylglycerol + sn-glycerol 3-phosphate(2-) → cytidine 5'-monophosphate(2-) + hydron + Phosphatidylglycerophosphate (ditetradec-7-enoyl, n-C14:1) in the cytosol. Phosphatidylglycerol synthase (n-C14:1), encoded by MBPPAJAK_01944.
- H2O + Phosphatidylglycerophosphate (ditetradec-7-enoyl, n-C14:1) → Phosphatidylglycerol (ditetradec-7-enoyl, n-C14:1) + phosphate in the cytosol. Phosphatidylglycerol phosphate phosphatase (n-C14:1), encoded by MBPPAJAK_00403 or MBPPAJAK_01417.
- CDP-1,2-ditetradec-7-enoylglycerol + L-serine → cytidine 5'-monophosphate(2-) + hydron + Phosphatidylserine (ditetradec-7-enoyl, n-C14:1) in the cytosol. Phosphatidylserine syntase (n-C14:1), encoded by MBPPAJAK_02696.
- CDP-1,2-dioctadecanoylglycerol + L-serine → cytidine 5'-monophosphate(2-) + hydron + Phosphatidylserine (dioctadecanoyl, n-C18:0) in the cytosol. Phosphatidylserine syntase (n-C18:0), encoded by MBPPAJAK_02696.
- CDP-1,2-dioctadecanoylglycerol + H2O → cytidine 5'-monophosphate(2-) + 2 hydron + 1,2-dioctadecanoyl-sn-glycerol 3-phosphate in the cytosol. CDP-Diacylglycerol pyrophostatase (n-C18:0), encoded by MBPPAJAK_04173.
- H2O + 1,2-dioctadecanoyl-sn-glycerol 3-phosphate → 1,2-dioctadecanoyl-sn-glycerol + phosphate in the cytosol. Phosphatidate phosphatase (n-C18:0), encoded by MBPPAJAK_01417.
- 1,2-dioctadecanoyl-sn-glycerol + ATP(4-) → ADP(3-) + hydron + 1,2-dioctadecanoyl-sn-glycerol 3-phosphate in the cytosol. Diacylglycerol kinase (n-C18:0), encoded by MBPPAJAK_04273.
- CDP-1,2-ditetradecanoylglycerol + H2O → cytidine 5'-monophosphate(2-) + 2 hydron + 1,2-dimyrsitoylphosphatidate(2-) in the cytosol. CDP-Diacylglycerol pyrophostatase (n-C14:0), encoded by MBPPAJAK_04173.
- CDP-1,2-ditetradecanoylglycerol + sn-glycerol 3-phosphate(2-) → cytidine 5'-monophosphate(2-) + hydron + Phosphatidylglycerophosphate (ditetradecanoyl, n-C14:0) in the cytosol. Phosphatidylglycerol synthase (n-C14:0), encoded by MBPPAJAK_01944.
- H2O + Phosphatidylglycerophosphate (ditetradecanoyl, n-C14:0) → Phosphatidylglycerol (ditetradecanoyl, n-C14:0) + phosphate in the cytosol. Phosphatidylglycerol phosphate phosphatase (n-C14:0), encoded by MBPPAJAK_00403 or MBPPAJAK_01417.
- lipid X(2-) + UDP-2,3-bis(3-hydroxytetradecanoyl)glucosamine → hydron + 2,3,2',3'-tetrakis(3-hydroxytetradecanoyl)-alpha-D-glucosaminyl-1,6-beta-D-glucosamine 1-phosphate(2-) + UDP(3-) in the cytosol. Lipid A disaccaride synthase, encoded by MBPPAJAK_00181.
- (R)-3-Hydroxytetradecanoyl-[acyl-carrier protein] → H2O + Trans-Tetradec-2-enoyl-[acyl-carrier protein] in the cytosol. 3-hydroxyacyl-[acyl-carrier-protein] dehydratase (n-C14:0), encoded by MBPPAJAK_00941 or MBPPAJAK_00179.
- CDP-1,2-dioctadec-11-enoylglycerol + sn-glycerol 3-phosphate(2-) → cytidine 5'-monophosphate(2-) + hydron + Phosphatidylglycerophosphate (dioctadec-11-enoyl, n-C18:1) in the cytosol. Phosphatidylglycerol synthase (n-C18:1), encoded by MBPPAJAK_01944.
- H2O + Phosphatidylglycerophosphate (dioctadec-11-enoyl, n-C18:1) → Phosphatidylglycerol (dioctadec-11-enoyl, n-C18:1) + phosphate in the cytosol. Phosphatidylglycerol phosphate phosphatase (n-C18:1), encoded by MBPPAJAK_01417 or MBPPAJAK_00403.
- 2-Acyl-sn-glycero-3-phosphoglycerol (n-C18:1) + Phosphatidylglycerol (dioctadec-11-enoyl, n-C18:1) → Acyl phosphatidylglycerol (n-C18:1) + sn-glycero-3-phosphoglycerol(1-) in the cytosol. Lysophospholipase L2 (acyltransferase, 2-acyl-glycerophosphoglycerol, n-C18:1), encoded by MBPPAJAK_04061.
- 2-Acyl-sn-glycero-3-phosphoethanolamine (n-C18:1) + Phosphatidylglycerol (dioctadec-11-enoyl, n-C18:1) → Acyl phosphatidylglycerol (n-C18:1) + glycerophosphatidylethanolamine in the cytosol. Lysophospholipase L2 (acyltransferase, 2-acyl-glycerophosphoethanolamine, n-C18:1), encoded by MBPPAJAK_04061.
- 2 (S)-S-adenosyl-L-methionine + Phosphatidylglycerol (dioctadec-11-enoyl, n-C18:1) → 2 S-adenosyl-L-homocysteine zwitterion + Cyclopropane phosphatidylglycerol (dioctadec-11,12-cyclo-anoyl, n-C18:0 cyclo) + 2 hydron in the cytosol. Cyclopropane fatty acid synthase (Phosphatidylglycerol, n-C18:0), encoded by MBPPAJAK_01706.
- CDP-1,2-dioctadec-11-enoylglycerol + L-serine → cytidine 5'-monophosphate(2-) + hydron + Phosphatidylserine (dioctadec-11-enoyl, n-C18:1) in the cytosol. Phosphatidylserine syntase (n-C18:1), encoded by MBPPAJAK_02696.
- GDP(3-) + Glutaredoxin (reduced) → dGDP(3-) + Glutaredoxin (oxidized) + H2O in the cytosol. Ribonucleoside-diphosphate reductase (GDP) (glutaredoxin), encoded by (MBPPAJAK_00785 and MBPPAJAK_02815 and MBPPAJAK_02816) or (MBPPAJAK_02815 and MBPPAJAK_02816 and MBPPAJAK_01098) or (MBPPAJAK_02815 and MBPPAJAK_02816 and MBPPAJAK_01698) or (MBPPAJAK_02815 and MBPPAJAK_02816 and MBPPAJAK_03846).
- CDP-1,2-dihexadec-9-enoylglycerol + L-serine → cytidine 5'-monophosphate(2-) + hydron + Phosphatidylserine (dihexadec-9-enoyl, n-C16:1) in the cytosol. Phosphatidylserine syntase (n-C16:1), encoded by MBPPAJAK_02696.
- CDP-1,2-dihexadec-9-enoylglycerol + sn-glycerol 3-phosphate(2-) → cytidine 5'-monophosphate(2-) + hydron + Phosphatidylglycerophosphate (dihexadec-9-enoyl, n-C16:1) in the cytosol. Phosphatidylglycerol synthase (n-C16:1), encoded by MBPPAJAK_01944.
- H2O + Phosphatidylglycerophosphate (dihexadec-9-enoyl, n-C16:1) → Phosphatidylglycerol (dihexadec-9-enoyl, n-C16:1) + phosphate in the cytosol. Phosphatidylglycerol phosphate phosphatase (n-C16:1), encoded by MBPPAJAK_00403 or MBPPAJAK_01417.
- butane-1-sulfonate + FMNH2(2-) + dioxygen → butanal + FMN + H2O + hydron + sulfite in the cytosol. FMNH2-dependent monooxygenase (butanesulfonate), encoded by MBPPAJAK_00929.
- 2 Fe(III)hydroxamate + FMNH2(2-) → 2 iron(2+) + 2 Fe(III)hydoxamate, unloaded + FMN + 2 hydron in the cytosol. Fe(III)hydroxamate reductase, no gene assigned.
- FMNH2(2-) + dioxygen + sulfonatoacetate → FMN + glyoxylate + H2O + hydron + sulfite in the cytosol. FMNH2-dependent monooxygenase (sulfoacetate), encoded by MBPPAJAK_00929.
- 2 Ferrichrome + FMNH2(2-) → 2 iron(2+) + 2 Ferrichrome minus Fe(III) + FMN + 2 hydron in the cytosol. Ferrichrome reductase, no gene assigned.
- 2 Aerobactin + FMNH2(2-) → 2 aerobactinate(3-) + 2 iron(2+) + FMN + 2 hydron in the cytosol. Aerobactin reductase, no gene assigned.
- 2 Generic ferrioxamine-Fe-III + FMNH2(2-) → 2 iron(2+) + 2 Ferroxamine minus Fe(3) + FMN + 2 hydron in the cytosol. Ferroxamine reductase, encoded by MBPPAJAK_04715.
- 2 Fe-enterobactin + FMNH2(2-) → 2 enterobactin + 2 iron(2+) + FMN + 2 hydron in the cytosol. Fe-enterobactin reduction (Fe(III)-unloading), no gene assigned.
- FMNH2(2-) + methanesulfonate + dioxygen → formaldehyde + FMN + H2O + hydron + sulfite in the cytosol. FMNH2-dependent monooxygenase (methanesulfonate), encoded by MBPPAJAK_00929.
- 2 Coprogen + FMNH2(2-) → 2 Coprogen unloaded (no Fe(III)) + 2 iron(2+) + FMN + 2 hydron in the cytosol. Coprogen(Fe(III)) reductase, no gene assigned.
- Dihydroneopterin ⇌ 2-amino-6-(hydroxymethyl)-7,8-dihydropteridin-4-ol + (Z)-1,2-ethenediol in the cytosol. Dihydroneopterin aldolase reversible, encoded by MBPPAJAK_03250.
- CDP-1,2-didodecanoylglycerol + H2O → cytidine 5'-monophosphate(2-) + 2 hydron + 1,2-didodecanoyl-sn-glycerol 3-phosphate in the cytosol. CDP-Diacylglycerol pyrophostatase (n-C12:0), encoded by MBPPAJAK_04173.
- CDP-1,2-didodecanoylglycerol + L-serine → cytidine 5'-monophosphate(2-) + hydron + Phosphatidylserine (didodecanoyl, n-C12:0) in the cytosol. Phosphatidylserine syntase (n-C12:0), encoded by MBPPAJAK_02696.
- sn-glycerol 3-phosphate(2-) + Octadecanoyl-phosphate (n-C18:1) → 1-octadec-11-enoyl-sn-glycerol 3-phosphate + hydron + phosphate in the cytosol. Acyl-phosphate:glycerol-3-phosphate acyltransferase (C18:1), encoded by MBPPAJAK_03251.
- H2O + Octadecanoyl-phosphate (n-C18:1) → 2 hydron + oleate + phosphate in the cytosol. Acylphosphatase (C18:1), encoded by MBPPAJAK_00955.
- 2-Acyl-sn-glycero-3-phosphoglycerol (n-C18:1) + ATP(4-) + oleate → adenosine 5'-monophosphate(2-) + Phosphatidylglycerol (dioctadec-11-enoyl, n-C18:1) + diphosphate(3-) in the cytosol. 2-acyl-glycerophospho-glycerol acyltransferase (n-C18:1), encoded by MBPPAJAK_03007.
- 2-Acyl-sn-glycero-3-phosphoethanolamine (n-C18:1) + ATP(4-) + oleate → adenosine 5'-monophosphate(2-) + Phosphatidylethanolamine (dioctadec-11-enoyl, n-C18:1) + diphosphate(3-) in the cytosol. 2-acyl-glycerophospho-ethanolamine acyltransferase (n-C18:1), encoded by MBPPAJAK_03007.
- L-methionine (S)-S-oxide + Reduced thioredoxin → H2O + L-methionine + Oxidized thioredoxin in the cytosol. L-methionine-S-oxide reductase, encoded by (MBPPAJAK_02693 and MBPPAJAK_04484) or (MBPPAJAK_04013 and MBPPAJAK_04484) or (MBPPAJAK_03789 and MBPPAJAK_02693) or (MBPPAJAK_03789 and MBPPAJAK_04013).
- L-methionine (R)-S-oxide + Reduced thioredoxin → H2O + L-methionine + Oxidized thioredoxin in the cytosol. L-methionine-R-sulfoxide reductase, encoded by (MBPPAJAK_02693 and MBPPAJAK_01820) or (MBPPAJAK_04013 and MBPPAJAK_01820) or (MBPPAJAK_01867 and MBPPAJAK_04013) or (MBPPAJAK_01867 and MBPPAJAK_02693).
- GDP(3-) + Reduced thioredoxin → dGDP(3-) + H2O + Oxidized thioredoxin in the cytosol. Ribonucleoside-diphosphate reductase (GDP), encoded by (MBPPAJAK_04013 and MBPPAJAK_02327 and MBPPAJAK_02328) or (MBPPAJAK_02693 and MBPPAJAK_02327 and MBPPAJAK_02328).
- hydrogen peroxide + Reduced thioredoxin → 2 H2O + Oxidized thioredoxin in the cytosol. Hydrogen peroxide reductase (thioredoxin), encoded by (MBPPAJAK_04013 and MBPPAJAK_02605) or MBPPAJAK_01755 or (MBPPAJAK_02693 and MBPPAJAK_02605).
- Fused thiol:disulfide interchange protein (oxidized) + Reduced thioredoxin → Fused thiol:disulfide interchange protein (reduced) + Oxidized thioredoxin in the cytosol. DsbD reductase, encoded by (MBPPAJAK_02693 and MBPPAJAK_04391) or (MBPPAJAK_04013 and MBPPAJAK_04391).
- 2-trans,6-trans-farnesyl diphosphate(3-) + H2O + ferroheme b(2-) → ferroheme o(2-) + diphosphate(3-) in the cytosol. Heme O synthase, encoded by MBPPAJAK_00413.
- chorismate(2-) → isochorismate(2-) in the cytosol. isochorismate synthase, encoded by MBPPAJAK_00547. Rhea 18985.
- 7,8-dihydroneopterin 3'-phosphate(2-) + H2O → Dihydroneopterin + phosphate in the cytosol. Dihydroneopterin monophosphate dephosphorylase, no gene assigned.
- Dihydroneopterin ⇌ 7,8-dihydromonapterin in the cytosol. Dihydroneopterin epimerase, encoded by MBPPAJAK_03250.
- hydrogen cyanide + Thiosulfate → hydron + sulfite + thiocyanate in the cytosol. Cyanide sulfurtransferase, encoded by MBPPAJAK_03637 or MBPPAJAK_02806 or MBPPAJAK_02638.
- GDP-alpha-D-mannose(2-) → Ecoli_panGEMs__gdpofuc_DUP1 + H2O in the cytosol. GDP-D-mannose dehydratase, encoded by MBPPAJAK_02147.
- Ecoli_panGEMs__gdpofuc_DUP1 → GDP-4-dehydro-6-deoxy-alpha-D-mannose(2-) in the cytosol. GDP-4-dehydro-6-deoxy-D-mannose epimerase, encoded by MBPPAJAK_02146.
- L-glutamine + H2O → L-glutamate(1-) + ammonium in the cytosol. glutaminase, encoded by MBPPAJAK_00472 or MBPPAJAK_01601. Rhea 15889.
- dTDP-4-dehydro-6-deoxy-alpha-D-glucose(2-) + L-glutamate(1-) → 2-oxoglutarate(2-) + DTDP-4-amino-4,6-dideoxy-D-galactose in the cytosol. DTDP-4-amino-4,6-dideoxy-D-glucose transaminase, encoded by MBPPAJAK_04022.
- L-ascorbate-6-phosphate + H2O → 3-dehydro-L-gulonate 6-phosphate + hydron in the cytosol. L-ascorbate 6-phosphate lactonase, encoded by MBPPAJAK_04449.
- H2O + hydrogenphosphite → dihydrogen + phosphate in the periplasm. Phosphonate hydrogenase (periplasm), encoded by MBPPAJAK_00369.
- hydrogen cyanide + Thiosulfate → hydron + sulfite + thiocyanate in the periplasm. Cyanide sulfurtransferase (periplasmic), encoded by MBPPAJAK_01445.
- 2 hydron + 2 superoxide → hydrogen peroxide + dioxygen in the periplasm. superoxide dismutase (EC 1.15.1.1), encoded by MBPPAJAK_01691. Rhea 20696.
- Core oligosaccharide lipid A + hydron + hexadecanoate → H2O + Hepta-acylated core oligosaccharide lipid A (E. coli) in the extracellular space. Core oligosaccharide lipid A:hexadecanoate transferase (n-C16:0) (extracellular membrane), encoded by MBPPAJAK_00576.
- hydron + hexadecanoate + (Kdo)2-lipid A(6-) (E. coli) → H2O + Hepta-acylated KDO(2)-lipid (A) in the extracellular space. Lipid A:hexadecanoate transferase (n-C16:0) (extracellular membrane), encoded by MBPPAJAK_00576.
- 2 alpha-D-FucNAc4-(1->4)-beta-D-ManNAcA-(1->4)-D-GlcNAc-undecaprenyl diphosphate(3-) → (enterobacterial common antigen)x2 undecaprenyl-diphosphate + hydron + ditrans,polycis-undecaprenyl diphosphate(3-) in the periplasm. Enterobacterial common antigen polymerase (periplasm), encoded by MBPPAJAK_04016 and MBPPAJAK_04025.
- (enterobacterial common antigen)x2 undecaprenyl-diphosphate + alpha-D-FucNAc4-(1->4)-beta-D-ManNAcA-(1->4)-D-GlcNAc-undecaprenyl diphosphate(3-) → (enterobacterial common antigen)x3 undecaprenyl-diphosphate + hydron + ditrans,polycis-undecaprenyl diphosphate(3-) in the periplasm. Enterobacterial common antigen polymerase (periplasm), encoded by MBPPAJAK_04016 and MBPPAJAK_04025.
- (enterobacterial common antigen)x3 undecaprenyl-diphosphate + alpha-D-FucNAc4-(1->4)-beta-D-ManNAcA-(1->4)-D-GlcNAc-undecaprenyl diphosphate(3-) → (enterobacterial common antigen)x4 undecaprenyl-diphosphate + hydron + ditrans,polycis-undecaprenyl diphosphate(3-) in the periplasm. Enterobacterial common antigen polymerase (periplasm), encoded by MBPPAJAK_04016 and MBPPAJAK_04025.
- Core oligosaccharide lipid A + (enterobacterial common antigen)x4 undecaprenyl-diphosphate → (enterobacterial common antigen)x4 core oligosaccharide lipid A + hydron + ditrans,polycis-undecaprenyl diphosphate(3-) in the periplasm. Enterobacterial common antigen (x4) O-antigen ligase (periplasm), encoded by GAP.
- Core oligosaccharide lipid A + ditrans,polycis-undecaprenyl diphosphate(3-) → Core oligosaccharide lipid A diphosphate + ditrans,polycis-undecaprenyl phosphate(2-) in the periplasm. Lipid A core kinase (periplasm), encoded by MBPPAJAK_02268.
- 2 Fe(III)hydroxamate + 1,5-dihydroriboflavin → 2 iron(2+) + 2 Fe(III)hydoxamate, unloaded + 2 hydron + riboflavin in the cytosol. Fe(III)hydroxamate reductase, no gene assigned.
- 2 Fe-enterobactin + 1,5-dihydroriboflavin → 2 enterobactin + 2 iron(2+) + 2 hydron + riboflavin in the cytosol. Fe-enterobactin reduction (Fe(III)-unloading), no gene assigned.
- Core oligosaccharide lipid A + Undecaprenyl phosphate-4-amino-4-deoxy-L-arabinose → 4-Amino-4-deoxy-L-arabinose modified core oligosaccharide lipid A + ditrans,polycis-undecaprenyl phosphate(2-) in the periplasm. 4-amino-4-deoxy-L-arabinotransferase (LPS lipid A modification, periplasmic face of membrane)), encoded by MBPPAJAK_02350.
- N-Acetyl-D-glucosamine(anhydrous)N-Acetylmuramyl-tetrapeptide + H2O → L-alanine-D-glutamate-meso-2,6-diaminoheptanedioate-D-alanine + N-Acetyl-D-glucosamine(anhydrous)N-Acetylmuramic acid in the cytosol. N-Acetyl-D-glucosamine(anhydrous)N-Acetylmuramyl-tetrapeptide amidase, encoded by MBPPAJAK_00106.
- L-alanine-D-glutamate-meso-2,6-diaminoheptanedioate-D-alanine + H2O → L-alanine-D-glutamate-meso-2,6-diaminoheptanedioate + D-alanine in the cytosol. Tetrapeptide L,D-carboxypeptidase, encoded by MBPPAJAK_01264.
- L-alanine-D-glutamate-meso-2,6-diaminoheptanedioate + H2O → meso-2,6-diaminopimelic acid dizwitterion + L-alanyl-D-glutamate(1-) in the cytosol. L-alanyl-gamma-D-glutamyl-meso-diaminopimelate hydrolase, encoded by MBPPAJAK_01463.
- L-alanine-D-glutamate-meso-2,6-diaminoheptanedioate + ATP(4-) + UDP-N-acetyl-alpha-D-muramate(3-) → ADP(3-) + hydron + phosphate + UDP-N-acetyl-alpha-D-muramoyl-L-alanyl-D-gamma-glutamyl-meso-2,6-diaminoheptanedioate(4-) in the cytosol. UDP-N-acetylmuramate:L-alanyl-gamma-D-glutamyl-meso-diaminopimelate ligase, encoded by MBPPAJAK_04494.
- D-alanine + FAD + H2O → FADH2(2-) + ammonium + pyruvate in the cytosol. D-Amino acid dehydrogenase, encoded by MBPPAJAK_01261.
- L-alanine-D-glutamate-meso-2,6-diaminoheptanedioate-D-alanine + ATP(4-) + UDP-N-acetyl-alpha-D-muramate(3-) → ADP(3-) + hydron + phosphate + UDP-N-acetylmuramoyl-L-alanyl-D-gamma-glutamyl-meso-2,6-diaminopimelate-D-alanine in the cytosol. UDP-N-acetylmuramate:L-alanyl-gamma-D-glutamyl-meso-diaminopimelate-D-alanine ligase, encoded by MBPPAJAK_04494.
- H2O + UDP-N-acetylmuramoyl-L-alanyl-D-gamma-glutamyl-meso-2,6-diaminopimelate-D-alanine → D-alanine + UDP-N-acetyl-alpha-D-muramoyl-L-alanyl-D-gamma-glutamyl-meso-2,6-diaminoheptanedioate(4-) in the cytosol. UDP-N-acetylmuramoyl-L-alanyl-D-gamma-glutamyl-meso-2,6-diaminopimelate-D-alanine L,D-carboxypeptidase, encoded by MBPPAJAK_01264.
- N-Acetyl-D-glucosamine(anhydrous)N-Acetylmuramic acid + H2O → N-acetyl-D-glucosamine + 1,6-anhydro-N-acetyl-beta-muramate in the cytosol. N-Acetyl-D-glucosamine(anhydrous)N-Acetylmuramyl beta -1,4-N-acetylglucosaminidase, encoded by MBPPAJAK_01140.
- 2,3-diaminopropionate + H2O → 2 ammonium + pyruvate in the cytosol. 2,3-diaminopropionate amonnia lyase, encoded by MBPPAJAK_03024.
- 2 Aerobactin + 1,5-dihydroriboflavin → 2 aerobactinate(3-) + 2 iron(2+) + 2 hydron + riboflavin in the cytosol. Aerobactin reductase, no gene assigned.
- 2 Generic ferrioxamine-Fe-III + 1,5-dihydroriboflavin → 2 iron(2+) + 2 Ferroxamine minus Fe(3) + 2 hydron + riboflavin in the cytosol. Ferroxamine reductase, encoded by MBPPAJAK_04715.
- 2 Ferrichrome + 1,5-dihydroriboflavin → 2 iron(2+) + 2 Ferrichrome minus Fe(III) + 2 hydron + riboflavin in the cytosol. Ferrichrome reductase, no gene assigned.
- 2 Coprogen + 1,5-dihydroriboflavin → 2 Coprogen unloaded (no Fe(III)) + 2 iron(2+) + 2 hydron + riboflavin in the cytosol. Coprogen(Fe(III)) reductase, no gene assigned.
- 1,4-alpha-D-glucan → Maltohexaose in the cytosol. Alpha-amylase, encoded by MBPPAJAK_01959.
- 1,4-alpha-D-glucan → Maltohexaose in the periplasm. Alpha-amylase (periplasm), encoded by MBPPAJAK_03809.
- N-Acetyl-D-glucosamine(anhydrous)N-Acetylmuramyl-tetrapeptide + H2O → D-alanine + N-Acetyl-D-glucosamine(anhydrous)N-Acetylmuramyl-tripeptide in the cytosol. N-Acetyl-D-glucosamine(anhydrous)N-Acetylmuramyl-tetrapeptide L,D-carboxypeptidase, encoded by MBPPAJAK_01264.
- N-Acetyl-D-glucosamine(anhydrous)N-Acetylmuramyl-tripeptide + H2O → L-alanine-D-glutamate-meso-2,6-diaminoheptanedioate + N-Acetyl-D-glucosamine(anhydrous)N-Acetylmuramic acid in the cytosol. N-Acetyl-D-glucosamine(anhydrous)N-Acetylmuramyl-tripeptide amidase, encoded by MBPPAJAK_00106.
- N-Acetyl-D-glucosamine(anhydrous)N-Acetylmuramyl-tripeptide + H2O → N-acetyl-D-glucosamine + 1,6-anhydrous-N-Acetylmuramyl-tripeptide in the cytosol. N-Acetyl-D-glucosamine(anhydrous)N-Acetylmuramyl-tripeptide beta -1,4-N-acetylglucosaminidase, encoded by MBPPAJAK_01140.
- 1,6-anhydrous-N-Acetylmuramyl-tripeptide + H2O → L-alanine-D-glutamate-meso-2,6-diaminoheptanedioate + 1,6-anhydro-N-acetyl-beta-muramate in the cytosol. Anhydrous-N-Acetylmuramyl-tripeptide amidase, encoded by MBPPAJAK_00106.
- ATP(4-) + H2O + selanide → adenosine 5'-monophosphate(2-) + phosphate + Selenophosphate in the cytosol. Selenophosphate synthase, encoded by MBPPAJAK_01806.
- Ecoli_panGEMs__C16638 + H2O + Selenophosphate → 2 phosphate + Ecoli_panGEMs__sectrna in the cytosol. selenophosphate:O-phospho-L-seryl-tRNASec selenium transferase, encoded by MBPPAJAK_03827.
- ditrans,polycis-undecaprenyl phosphate(2-) + UDP-4-deoxy-4-formamido-beta-L-arabinopyranose(2-) → Undecaprenyl phosphate-4-amino-4-formyl-L-arabinose + UDP(3-) in the cytosol. Undecaprenyl phosphate-L-Ara4FN transferase, encoded by MBPPAJAK_02347.
- H2O + Undecaprenyl phosphate-4-amino-4-formyl-L-arabinose → formate + Undecaprenyl phosphate-4-amino-4-deoxy-L-arabinose in the cytosol. Undecaprenyl phosphate-L-Ara4FN formylase, encoded by MBPPAJAK_02349.
- ADP-L-glycero-beta-D-manno-heptose(2-) + heptosyl-(KDO)2-lipid A(6-) → ADP(3-) + hydron + Heptosyl-heptosyl-kdo2-lipidA in the cytosol. Heptosyltransferase II (LPS core synthesis), encoded by MBPPAJAK_03855.
- ATP(4-) + Heptosyl-heptosyl-kdo2-lipidA → ADP(3-) + hydron + Phospho-heptosyl-heptosyl-kdo2-lipidA in the cytosol. LPS heptose kinase I (LPS core synthesis), encoded by MBPPAJAK_03863.
- ADP-L-glycero-beta-D-manno-heptose(2-) + Phospho-heptosyl-heptosyl-kdo2-lipidA → ADP(3-) + hydron + Heptosyl-phospho-heptosyl-heptosyl-kdo2-lipidA in the cytosol. Heptosyltransferase III (LPS core synthesis), encoded by MBPPAJAK_03865.
- ATP(4-) + Heptosyl-phospho-heptosyl-heptosyl-kdo2-lipidA → ADP(3-) + hydron + Phospho-heptosyl-phospho-heptosyl-heptosyl-kdo2-lipidA in the cytosol. LPS heptose kinase II (LPS core synthesis), encoded by GAP.
- CMP-3-deoxy-beta-D-manno-octulosonate(2-) + Phospho-heptosyl-phospho-heptosyl-heptosyl-kdo2-lipidA → cytidine 5'-monophosphate(2-) + hydron + Kdo-phospho-heptosyl-phospho-heptosyl-heptosyl-kdo2-lipidA in the cytosol. 3-deoxy-D-manno-octulosonic acid transferase III (LPS core biosynthesis), encoded by GAP.
- dTDP-6-deoxy-beta-L-mannose(2-) + Kdo-phospho-heptosyl-phospho-heptosyl-heptosyl-kdo2-lipidA → dTDP(3-) + hydron + Inner core oligosaccharide lipid A (E coli) in the cytosol. Rhamnosyltransferase I (LPS core biosynthesis), encoded by GAP.
- Inner core oligosaccharide lipid A (E coli) + UDP-alpha-D-glucose(2-) → Glucosyl-inner core oligosaccharide lipid A + hydron + UDP(3-) in the cytosol. Glucosyltransferase I (LPS core synthesis), encoded by MBPPAJAK_03864.
- Glucosyl-inner core oligosaccharide lipid A + UDP-alpha-D-glucose(2-) → Galactosyl-glucosyl-inner core oligosaccharide lipid A + hydron + UDP(3-) in the cytosol. Galactosyltransferase I (LPS core synthesis), encoded by GAP.
- Galactosyl-glucosyl-inner core oligosaccharide lipid A + UDP-alpha-D-glucose(2-) → Glucosyl-galactosyl-glucosyl-inner core oligosaccharide lipid A + hydron + UDP(3-) in the cytosol. Glucosyltransferase II (LPS core synthesis), encoded by GAP.
- Glucosyl-galactosyl-glucosyl-inner core oligosaccharide lipid A + UDP-alpha-D-glucose(2-) → Glucosyl-glucosyl-galactosyl-glucosyl-inner core oligosaccharide lipid A + hydron + UDP(3-) in the cytosol. Glucosyltransferase III (LPS core synthesis), encoded by GAP.
- ADP-L-glycero-beta-D-manno-heptose(2-) + Glucosyl-glucosyl-galactosyl-glucosyl-inner core oligosaccharide lipid A → ADP(3-) + Core oligosaccharide lipid A + hydron in the cytosol. Heptosyltransferase IV (LPS core synthesis), encoded by GAP.
- ATP(4-) + H2O → ADP(3-) + hydron + phosphate in the cytosol. ATP maintenance requirement, encoded by MBPPAJAK_04418. Rhea 13065.
- ATP(4-) + 2-formamido-N(1)-(5-O-phosphonato-beta-D-ribosyl)acetamidine → ADP(3-) + 5-amino-1-(5-phospho-D-ribosyl)imidazole + 2 hydron + phosphate in the cytosol. Phosphoribosylaminoimidazole synthase, encoded by MBPPAJAK_02612.
- 5-amino-1-(5-phospho-D-ribosyl)imidazole + ATP(4-) + hydrogencarbonate → 5-carboxylatoamino-1-(5-O-phosphonato-D-ribosyl)imidazole(3-) + ADP(3-) + hydron + phosphate in the cytosol. Phosphoribosylaminoimidazole carboxylase, encoded by MBPPAJAK_00506.
- H2O + Phosphatidylethanolamine (ditetradecanoyl, n-C14:0) → PE(0:0/14:0) + hydron + tetradecanoate in the periplasm. Phospholipase A1 (phosphatidylethanolamine, n-C14:0) (periplasm), encoded by MBPPAJAK_04057.
- H2O + Phosphatidylethanolamine (dihexadec-9enoyl, n-C16:1) → 2-Acyl-sn-glycero-3-phosphoethanolamine (n-C16:1) + hydron + palmitoleate in the periplasm. Phospholipase A1 (phosphatidylethanolamine, n-C16:1) (periplasm), encoded by MBPPAJAK_04057.
- 2-Acyl-sn-glycero-3-phosphoglycerol (n-C16:1) + H2O → sn-glycero-3-phosphoglycerol(1-) + hydron + palmitoleate in the cytosol. Lysophospholipase L2 (2-acylglycerophosphoglycerol, n-C16:1), encoded by MBPPAJAK_04061.
- 2-Acyl-sn-glycero-3-phosphoglycerol (n-C18:1) + H2O → sn-glycero-3-phosphoglycerol(1-) + hydron + oleate in the cytosol. Lysophospholipase L2 (2-acylglycerophosphoglycerol, n-C18:1), encoded by MBPPAJAK_04061.
- 2-Acyl-sn-glycero-3-phosphoethanolamine (n-C14:1) + H2O → glycerophosphatidylethanolamine + hydron + myristoleate in the cytosol. Lysophospholipase L2 (2-acylglycerophosphoethanolamine, n-C14:1), encoded by MBPPAJAK_04061.
- 2-Acyl-sn-glycero-3-phosphoethanolamine (n-C16:1) + H2O → glycerophosphatidylethanolamine + hydron + palmitoleate in the cytosol. Lysophospholipase L2 (2-acylglycerophosphoethanolamine, n-C16:1), encoded by MBPPAJAK_04061.
- 2-Acyl-sn-glycero-3-phosphoethanolamine (n-C18:1) + H2O → glycerophosphatidylethanolamine + hydron + oleate in the cytosol. Lysophospholipase L2 (2-acylglycerophosphoethanolamine, n-C18:1), encoded by MBPPAJAK_04061.
- 2-Acyl-sn-glycero-3-phosphoglycerol (n-C18:0) + H2O → sn-glycero-3-phosphoglycerol(1-) + hydron + octadecanoate in the cytosol. Lysophospholipase L2 (2-acylglycerophosphoglycerol, n-C18:0), encoded by MBPPAJAK_04061.
- 2-Acyl-sn-glycero-3-phosphoglycerol (n-C14:1) + H2O → sn-glycero-3-phosphoglycerol(1-) + hydron + myristoleate in the cytosol. Lysophospholipase L2 (2-acylglycerophosphoglycerol, n-C14:1), encoded by MBPPAJAK_04061.
- H2O + Phosphatidylethanolamine (didodecanoyl, n-C12:0) → 2-Acyl-sn-glycero-3-phosphoethanolamine (n-C12:0) + dodecanoate + hydron in the periplasm. Phospholipase A1 (phosphatidylethanolamine, n-C12:0) (periplasm), encoded by MBPPAJAK_04057.
- Applipoprotein + 1,2-dihexadecanoyl-sn-glycero-3-phosphoethanolamine zwitterion → 2-hexadecanoyl-sn-glycero-3-phosphoethanolamine zwitterion + Lipoprotein in the periplasm. Apolipoprotein N-acyltransferase (phosphatidylethanolamine, periplasm), encoded by MBPPAJAK_01722 and MBPPAJAK_00602.
- H2O + Phosphatidylethanolamine (dioctadec-11-enoyl, n-C18:1) → 2-Acyl-sn-glycero-3-phosphoethanolamine (n-C18:1) + hydron + oleate in the periplasm. Phospholipase A1 (phosphatidylethanolamine, n-C18:1) (periplasm), encoded by MBPPAJAK_04057.
- H2O + Phosphatidylglycerophosphate (ditetradecanoyl, n-C14:0) → Phosphatidylglycerol (ditetradecanoyl, n-C14:0) + phosphate in the periplasm. Phosphatidylglycerol phosphate phosphatase (periplasm, n-C14:0), encoded by MBPPAJAK_00403 or MBPPAJAK_01417.
- H2O + Phosphatidylglycerol (ditetradecanoyl, n-C14:0) → 2-Acyl-sn-glycero-3-phosphoglycerol (n-C14:0) + hydron + tetradecanoate in the periplasm. Phospholipase A1 (phosphatidylglycerol, n-C14:0) (periplasm), encoded by MBPPAJAK_04057.
- H2O + Phosphatidylglycerol (ditetradecanoyl, n-C14:0) → 1-tetradecanoyl-sn-glycero-3-phospho-(1'-sn-glycerol)(1-) + hydron + tetradecanoate in the periplasm. Phospholipase A2 (phosphatidylglycerol, n-C14:0) (periplasm), encoded by MBPPAJAK_04057.
- 2 Phosphatidylglycerol (ditetradecanoyl, n-C14:0) ⇌ Cardiolipin (tetratetradecanoyl, n-C14:0) + glycerol in the periplasm. Cardiolipin synthase (periplasmic, n-C14:0), encoded by MBPPAJAK_01328 or MBPPAJAK_00727.
- Cardiolipin (tetratetradecanoyl, n-C14:0) + H2O → hydron + 1,2-dimyrsitoylphosphatidate(2-) + Phosphatidylglycerol (ditetradecanoyl, n-C14:0) in the periplasm. Cardiolipin hydrolase (periplasm, n-C14:0), no gene assigned.
- H2O + 1,2-dimyrsitoylphosphatidate(2-) → 1-tetradecanoyl-sn-glycerol 3-phosphate + hydron + tetradecanoate in the periplasm. Phospholipase A2 (phosphatidate, n-C14:0) (periplasm), encoded by MBPPAJAK_04057.
- 1-tetradecanoyl-sn-glycerol 3-phosphate + H2O → sn-glycerol 3-phosphate(2-) + hydron + tetradecanoate in the periplasm. Lysophospholipase L1 (2-acylglycerophosphotidate, n-C14:0) (periplasm), encoded by MBPPAJAK_00485.
- H2O + 1,2-dimyrsitoylphosphatidate(2-) → 2-tetradecanoyl-sn-glycerol 3-phosphate + tetradecanoate in the periplasm. Phospholipase A1 (phosphatidate, n-C14:0) (periplasm), encoded by MBPPAJAK_04057.
- 2 Phosphatidylglycerol (dioctadecanoyl, n-C18:0) ⇌ Cardiolipin (tetraoctadecanoyl, n-C18:0) + glycerol in the periplasm. Cardiolipin synthase (periplasmic, n-C18:0), encoded by MBPPAJAK_01328 or MBPPAJAK_00727.
- Cardiolipin (tetraoctadecanoyl, n-C18:0) + H2O → hydron + 1,2-dioctadecanoyl-sn-glycerol 3-phosphate + Phosphatidylglycerol (dioctadecanoyl, n-C18:0) in the periplasm. Cardiolipin hydrolase (periplasm, n-C18:0), no gene assigned.
- H2O + 1,2-dioctadecanoyl-sn-glycerol 3-phosphate → 1,2-dioctadecanoyl-sn-glycerol + phosphate in the periplasm. Phosphatidate phosphatase (periplasmic, n-C18:0), encoded by MBPPAJAK_01417.
- H2O + 1,2-dioctadecanoyl-sn-glycerol 3-phosphate → 1-stearoyl-sn-glycero-3-phosphate(2-) + hydron + octadecanoate in the periplasm. Phospholipase A2 (phosphatidate, n-C18:0) (periplasm), encoded by MBPPAJAK_04057.
- H2O + 1,2-dioctadecanoyl-sn-glycerol 3-phosphate → 2-octadecanoyl-sn-glycerol 3-phosphate + octadecanoate in the periplasm. Phospholipase A1 (phosphatidate, n-C18:0) (periplasm), encoded by MBPPAJAK_04057.
- H2O + Phosphatidylglycerol (dioctadecanoyl, n-C18:0) → 2-Acyl-sn-glycero-3-phosphoglycerol (n-C18:0) + hydron + octadecanoate in the periplasm. Phospholipase A1 (phosphatidylglycerol, n-C18:0) (periplasm), encoded by MBPPAJAK_04057.
- H2O + Phosphatidylglycerol (dioctadecanoyl, n-C18:0) → 1-octadecanoyl-sn-glycero-3-phospho-(1'-sn-glycerol)(1-) + hydron + octadecanoate in the periplasm. Phospholipase A2 (phosphatidylglycerol, n-C18:0) (periplasm), encoded by MBPPAJAK_04057.
- 2 Phosphatidylglycerol (dioctadec-11-enoyl, n-C18:1) ⇌ Cardiolipin (tetraoctadec-11-enoyl, n-C18:1) + glycerol in the periplasm. Cardiolipin synthase (periplasmic, n-C18:1), encoded by MBPPAJAK_01328 or MBPPAJAK_00727.
- Cardiolipin (tetraoctadec-11-enoyl, n-C18:1) + H2O → hydron + 1,2-dioctadec-11-enoyl-sn-glycerol 3-phosphate + Phosphatidylglycerol (dioctadec-11-enoyl, n-C18:1) in the periplasm. Cardiolipin hydrolase (periplasm, n-C18:1), no gene assigned.
- H2O + 1,2-dioctadec-11-enoyl-sn-glycerol 3-phosphate → 2-octadec-11-enoyl-sn-glycerol 3-phosphate + oleate in the periplasm. Phospholipase A1 (phosphatidate, n-C18:1) (periplasm), encoded by MBPPAJAK_04057.